m9-EX_glc_e:7.44Context_Model (extrevaro/e-merlin): Membrane Lipid Metabolism
Organism: Pseudomonas putida KT2440
45 reactions and 25 genes.
The model file names no subsystems; reactions are grouped by the subsystem or pathway that their identifiers have in BiGG, VMH, KEGG or MetaCyc, so a group may be only a fragment of its pathway.

- FAD + Stearoyl-CoA (n-C18:0CoA) <=> FADH2 + Trans-Octadec-2-enoyl-CoA in the cytosol. Acyl-CoA dehydrogenase (octadecanoyl-CoA), encoded by PP_0368 or PP_1893.
- (S)-3-Hydroxyoctadecanoyl-CoA <=> H2O + Trans-Octadec-2-enoyl-CoA in the cytosol. 3-hydroxyacyl-CoA dehydratase (3-hydroxyoctadecanoyl-CoA) (EC 4.2.1.134, 4.2.1.17), encoded by PP_2136 or PP_2217.
- (S)-3-Hydroxyoctanoyl-CoA <=> H2O + Trans-Oct-2-enoyl-CoA in the cytosol. 3-hydroxyacyl-CoA dehydratase (3-hydroxyoctanoyl-CoA) (EC 4.2.1.17, 4.2.1.74), encoded by PP_2047 or PP_2136 or PP_2217.
- FAD + Octanoyl-CoA (n-C8:0CoA) <=> FADH2 + Trans-Oct-2-enoyl-CoA in the cytosol. Acyl-CoA dehydrogenase (octanoyl-CoA) (EC 1.3.3.6, 1.3.8.7, 1.3.8.8), encoded by PP_1893 or PP_2039 or PP_2048.
- (S)-3-Hydroxydecanoyl-CoA <=> Trans-Dec-2-enoyl-CoA + H2O in the cytosol. 3-hydroxyacyl-CoA dehydratase (3-hydroxydecanoyl-CoA) (EC 4.2.1.17, 4.2.1.74), encoded by PP_2047 or PP_2136 or PP_2217.
- Decanoyl-CoA (n-C10:0CoA) + FAD <=> Trans-Dec-2-enoyl-CoA + FADH2 in the cytosol. Acyl-CoA dehydrogenase (decanoyl-CoA) (EC 1.3.99.3), encoded by PP_1893 or PP_2039 or PP_2048 or PP_2437.
- (S)-3-Hydroxydodecanoyl-CoA <=> Trans-Dodec-2-enoyl-CoA + H2O in the cytosol. 3-hydroxyacyl-CoA dehydratase (3-hydroxydodecanoyl-CoA) (EC 4.2.1.17, 4.2.1.74), encoded by PP_2047 or PP_2136 or PP_2217.
- Dodecanoyl-CoA (n-C12:0CoA) + FAD <=> Trans-Dodec-2-enoyl-CoA + FADH2 in the cytosol. Acyl-CoA dehydrogenase (dodecanoyl-CoA) (EC 1.3.3.6, 1.3.8.7, 1.3.8.8), encoded by PP_1893 or PP_2039 or PP_2048 or PP_2437.
- (S)-3-Hydroxytetradecanoyl-CoA <=> H2O + Trans-Tetradec-2-enoyl-CoA in the cytosol. 3-hydroxyacyl-CoA dehydratase (3-hydroxytetradecanoyl-CoA) (EC 4.2.1.17, 4.2.1.74), encoded by PP_2047 or PP_2136 or PP_2217.
- FAD + Tetradecanoyl-CoA (n-C14:0CoA) <=> FADH2 + Trans-Tetradec-2-enoyl-CoA in the cytosol. Acyl-CoA dehydrogenase (tetradecanoyl-CoA) (EC 1.3.3.6, 1.3.8.7, 1.3.8.8), encoded by PP_1893 or PP_2039 or PP_2048 or PP_2437.
- (S)-3-Hydroxyhexadecanoyl-CoA <=> H2O + Trans-Hexadec-2-enoyl-CoA in the cytosol. 3-hydroxyacyl-CoA dehydratase (3-hydroxyhexadecanoyl-CoA) (EC 4.2.1.17, 4.2.1.74), encoded by PP_2136 or PP_2217.
- FAD + Palmitoyl-CoA (n-C16:0CoA) <=> FADH2 + Trans-Hexadec-2-enoyl-CoA in the cytosol. Acyl-CoA dehydrogenase (hexadecanoyl-CoA) (EC 1.3.3.6, 1.3.8.7, 1.3.8.8), encoded by PP_0368 or PP_1893.
- (S)-3-Hydroxybutanoyl-CoA + NAD+ => Acetoacetyl-CoA + H+ + NADH in the cytosol. 3-hydroxyacyl-CoA dehydrogenase (acetoacetyl-CoA) (EC 1.1.1.35), encoded by PP_2136 or PP_2214 or PP_3755.
- Acetoacetyl-CoA + CoA => 2 Acetyl-CoA in the cytosol. 3-ketoacyl-CoA thiolase (EC 2.3.1.9), encoded by PP_2137 or PP_2215.
- Acyl carrier protein + Acetyl-CoA <=> Acetyl-ACP + CoA in the cytosol. Acetyl-CoA ACP transacylase (EC 2.3.1.-, 2.3.1.179, 2.3.1.180), encoded by PP_1915 and PP_4175.
- Acetyl-ACP + H+ + Malonyl-[acyl-carrier protein] => Acyl carrier protein + Acetoacetyl-ACP + CO2 in the cytosol. Beta-ketoacyl-ACP synthase (EC 2.3.1.-, 2.3.1.179, 2.3.1.180), encoded by PP_4175.
- Acyl carrier protein + Malonyl CoA C24H33N7O19P3S <=> CoA + Malonyl-[acyl-carrier protein] in the cytosol. Malonyl-CoA-ACP transacylase (EC 2.3.1.-, 2.3.1.0, 2.3.1.39), encoded by PP_1913 and PP_1915.
- Acetyl-CoA + H+ + Malonyl-[acyl-carrier protein] => Acetoacetyl-ACP + CO2 + CoA in the cytosol. Beta-ketoacyl-ACP synthase (2) (EC 2.3.1.180), encoded by PP_4379 or PP_4545.
- H+ + Malonyl-[acyl-carrier protein] => Acetyl-ACP + CO2 in the cytosol. Malonyl-ACP decarboxylase (EC 2.3.1, 4.1.1.87), encoded by PP_4175.
- 2 Acetyl-CoA <=> Acetoacetyl-CoA + CoA in the cytosol. Acetyl-CoA C-acetyltransferase (EC 2.3.1.9), encoded by PP_2051 or PP_3754 or PP_4636.
- Acetyl-CoA + ATP C10H12N5O13P3 + Bicarbonate => ADP C10H12N5O10P2 + H+ + Malonyl CoA C24H33N7O19P3S + Phosphate in the cytosol. Acetyl-CoA carboxylase (EC 6.4.1.2), encoded by PP_0558 and PP_0559 and PP_1607 and PP_1996.
- (S)-3-Hydroxyhexanoyl-CoA + NAD+ => 3-Oxohexanoyl-CoA + H+ + NADH in the cytosol. 3-hydroxyacyl-CoA dehydrogenase (3-oxohexanoyl-CoA) (EC 1.1.1.211, 1.1.1.35), encoded by PP_2136 or PP_2214.
- 3-Oxohexanoyl-CoA + CoA => Acetyl-CoA + Butanoyl-CoA in the cytosol. 3-ketoacyl-CoA thiolase, encoded by PP_2137 or PP_2215.
- Butanoyl-CoA + FAD <=> Crotonoyl-CoA + FADH2 in the cytosol. Acyl-CoA dehydrogenase (butanoyl-CoA) (EC 1.3.3.6, 1.3.8.1, 1.3.8.7), encoded by PP_1893 or PP_2216.
- (S)-3-Hydroxybutanoyl-CoA <=> Crotonoyl-CoA + H2O in the cytosol. 3-hydroxyacyl-CoA dehydratase (3-hydroxybutanoyl-CoA) (EC 4.2.1.150, 4.2.1.17, 4.2.1.55), encoded by PP_2136 or PP_2217.
- (S)-3-Hydroxyoctanoyl-CoA + NAD+ => 3-Oxooctanoyl-CoA + H+ + NADH in the cytosol. 3-hydroxyacyl-CoA dehydrogenase (3-oxooctanoyl-CoA) (EC 1.1.1.211, 1.1.1.35), encoded by PP_2136 or PP_2214.
- 3-Oxooctanoyl-CoA + CoA => Acetyl-CoA + Hexanoyl-CoA (n-C6:0CoA) in the cytosol. 3-ketoacyl-CoA thiolase, encoded by PP_2137 or PP_2215.
- FAD + Hexanoyl-CoA (n-C6:0CoA) <=> FADH2 + Trans-Hex-2-enoyl-CoA in the cytosol. Acyl-CoA dehydrogenase (hexanoyl-CoA) (EC 1.3.99.3), encoded by PP_1893 or PP_2039 or PP_2048 or PP_2216.
- (S)-3-Hydroxyhexanoyl-CoA <=> H2O + Trans-Hex-2-enoyl-CoA in the cytosol. 3-hydroxyacyl-CoA dehydratase (3-hydroxyhexanoyl-CoA) (EC 4.2.1.17, 4.2.1.74), encoded by PP_2047 or PP_2136 or PP_2217.
- (S)-3-Hydroxydecanoyl-CoA + NAD+ => 3-Oxodecanoyl-CoA + H+ + NADH in the cytosol. 3-hydroxyacyl-CoA dehydrogenase (3-oxodecanoyl-CoA) (EC 1.1.1.211, 1.1.1.35), encoded by PP_2136 or PP_2214.
- 3-Oxodecanoyl-CoA + CoA => Acetyl-CoA + Octanoyl-CoA (n-C8:0CoA) in the cytosol. 3-ketoacyl-CoA thiolase, encoded by PP_2137 or PP_2215.
- (S)-3-Hydroxydodecanoyl-CoA + NAD+ => 3-Oxododecanoyl-CoA + H+ + NADH in the cytosol. 3-hydroxyacyl-CoA dehydrogenase (3-oxododecanoyl-CoA) (EC 1.1.1.211, 1.1.1.35), encoded by PP_2136 or PP_2214.
- 3-Oxododecanoyl-CoA + CoA => Acetyl-CoA + Decanoyl-CoA (n-C10:0CoA) in the cytosol. 3-ketoacyl-CoA thiolase, encoded by PP_2137 or PP_2215.
- (S)-3-Hydroxytetradecanoyl-CoA + NAD+ => 3-Oxotetradecanoyl-CoA + H+ + NADH in the cytosol. 3-hydroxyacyl-CoA dehydrogenase (3-oxotetradecanoyl-CoA) (EC 1.1.1.211, 1.1.1.35), encoded by PP_2136 or PP_2214.
- 3-Oxotetradecanoyl-CoA + CoA => Acetyl-CoA + Dodecanoyl-CoA (n-C12:0CoA) in the cytosol. 3-ketoacyl-CoA thiolase, encoded by PP_2137 or PP_2215.
- (S)-3-Hydroxyhexadecanoyl-CoA + NAD+ => 3-Oxohexadecanoyl-CoA + H+ + NADH in the cytosol. 3-hydroxyacyl-CoA dehydrogenase (3-oxohexadecanoyl-CoA) (EC 1.1.1.211, 1.1.1.35), encoded by PP_2136 or PP_2214.
- 3-Oxohexadecanoyl-CoA + CoA => Acetyl-CoA + Tetradecanoyl-CoA (n-C14:0CoA) in the cytosol. 3-ketoacyl-CoA thiolase, encoded by PP_2137 or PP_2215.
- (S)-3-Hydroxyoctadecanoyl-CoA + NAD+ => 3-Oxooctadecanoyl-CoA + H+ + NADH in the cytosol. 3-hydroxyacyl-CoA dehydrogenase (3-oxooctadecanoyl-CoA) (EC 1.1.1.35), encoded by PP_2136 or PP_2217.
- 3-Oxooctadecanoyl-CoA + CoA => Acetyl-CoA + Palmitoyl-CoA (n-C16:0CoA) in the cytosol. Acetyl-CoA acyltransferase (hexadecanoyl-CoA), (r), encoded by PP_2137 or PP_2215.
- 3-Hydroxypentoyl-CoA + NAD+ => 3-Ocopentanoyl-CoA + H+ + NADH in the cytosol. 3-hydroxyacyl-CoA dehydrogenase (3-hydroxyacyl-CoA dehydrogenase (3-oxovaleryl-CoA)), encoded by PP_2136 or PP_2214.
- 3-Ocopentanoyl-CoA + CoA => Acetyl-CoA + Propanoyl-CoA in the cytosol. Acetyl-CoA C-acyltransferase (3-oxovaleryl-CoA), encoded by PP_2137 or PP_2215.
- Hexadecenoyl-CoA (n-C16:1CoA) => Trans-Hexadec-2-enoyl-CoA in the cytosol. 3-cis-2-trans-enoyl-CoA isomerase (EC 5.3.3.8), encoded by PP_2136.
- Octadecenoyl-CoA (n-C18:1CoA) => Trans-Octadec-2-enoyl-CoA in the cytosol. 3-cis-2-trans-enoyl-CoA isomerase (EC 5.3.3.8), encoded by PP_2136.
- Tetradecenoyl-CoA (n-C14:1CoA) => Trans-Tetradec-2-enoyl-CoA in the cytosol. 3-cis-2-trans-enoyl-CoA isomerase (EC 5.3.3.8), encoded by PP_2136.
- 3-Hydroxypentoyl-CoA <=> H2O + Pent-2-enoyl-CoA in the cytosol. 3-hydroxyacyl-CoA dehydratase (3-hydroxypentanoyl-CoA), encoded by PP_2136 or PP_2217.

Genes: PP_1893, PP_2039, PP_2048, PP_2437, PP_0368, PP_1915, PP_4175, PP_2047, PP_2136, PP_2217, PP_2214, PP_3755, PP_4379, PP_4545, PP_2137, PP_2215, PP_1913, PP_2051, PP_3754, PP_4636, PP_0558, PP_0559, PP_1607, PP_1996, PP_2216